AGORA2 Streptococcus sp HPH0090: Glycolysis/gluconeogenesis
Organism: Streptococcus sp HPH0090
23 reactions and 23 genes.

reaction | equation | compartment | EC | gene rule | PMID
Acetyl Coenzyme A Synthetase | Acetate + ATP + CoA => Acetyl-CoA + AMP + Diphosphate | cytosol | 6.2.1.1 | - | -
pyruvate dehydrogenase (dihydrolipoamide) reversible | S-Acetyldihydrolipoamide + CoA <=> Acetyl-CoA + dihydrolipoamide | cytosol | 2.3.1.12 | HMPREF1481_RS04285 | -
pyruvate dehydrogenase (dihydrolipoamide dehydrogenase) | dihydrolipoamide + NAD+ => H+ + lipoamide + NADH | cytosol | 1.8.1.4 | HMPREF1481_RS04290 or HMPREF1481_RS05760 | -
alcohol dehydrogenase (ethanol) | Ethanol + NAD+ <=> Acetaldehyde + H+ + NADH | cytosol | 1.1.1.1, 1.1.1.71 | HMPREF1481_RS02115 or HMPREF1481_RS09560 or HMPREF1481_RS05195 | -
Enolase | D-Glycerate 2-phosphate <=> H2O + Phosphoenolpyruvate | cytosol | 4.2.1.11 | HMPREF1481_RS03965 | -
Pyruvate Kinase | ADP + H+ + Phosphoenolpyruvate => ATP + Pyruvate | cytosol | 2.7.1.40 | HMPREF1481_RS02870 | -
L-Lactate Dehydrogenase | L-lactate + NAD+ <=> H+ + NADH + Pyruvate | cytosol | 1.1.1.27 | HMPREF1481_RS03825 | -
fructose-1-phosphate kinase | ATP + D-Fructose 1-phosphate => ADP + D-Fructose 1,6-bisphosphate + H+ | cytosol | 2.7.1.56 | HMPREF1481_RS04045 and HMPREF1481_RS03035 | -
Fructose-Bisphosphate Aldolase | D-Fructose 1,6-bisphosphate <=> Dihydroxyacetone phosphate + Glyceraldehyde 3-phosphate | cytosol | 4.1.2.13 | HMPREF1481_RS05710 | -
Triose-Phosphate Isomerase | Dihydroxyacetone phosphate <=> Glyceraldehyde 3-phosphate | cytosol | 5.3.1.1 | HMPREF1481_RS06370 | -
Glyceraldehyde-3-Phosphate Dehydrogenase | Glyceraldehyde 3-phosphate + NAD+ + phosphate <=> 3-Phospho-D-glyceroyl phosphate + H+ + NADH | cytosol | 1.2.1.12, 1.2.1.59 | HMPREF1481_RS09555 | -
Phosphoglycerate Kinase | 3-Phospho-D-glycerate + ATP <=> 3-Phospho-D-glyceroyl phosphate + ADP | cytosol | 2.7.2.3 | HMPREF1481_RS07275 | -
aldose 1-epimerase (glucose), reversible | beta D-glucose <=> D-glucose | cytosol | 5.1.3.3 | HMPREF1481_RS09330 | -
Hexokinase (D-Glucose:ATP) | ATP + D-glucose => ADP + D-Glucose 6-phosphate + H+ | cytosol | 2.7.1.1, 2.7.1.2 | HMPREF1481_RS06115 | -
alpha-D-Glucose 6-phosphate ketol-isomerase | D-Glucose 6-phosphate <=> beta-D-glucose 6-phosphate | cytosol | 5.3.1.9 | HMPREF1481_RS07555 | -
beta-D-Glucose 6-phosphate ketol-isomerase | beta-D-glucose 6-phosphate <=> D-Fructose 6-phosphate | cytosol | 5.3.1.9 | HMPREF1481_RS07555 | -
Phosphofructokinase | ATP + D-Fructose 6-phosphate => ADP + D-Fructose 1,6-bisphosphate + H+ | cytosol | 2.7.1.11 | HMPREF1481_RS02865 | -
Glucose-6-Phosphate Isomerase | D-Glucose 6-phosphate <=> D-Fructose 6-phosphate | cytosol | 5.3.1.9 | HMPREF1481_RS07555 | -
Phosphoglucomutase | D-Glucose 1-phosphate <=> D-Glucose 6-phosphate | cytosol | 5.4.2.2, 5.4.2.5, 5.4.2.8 | HMPREF1481_RS04765 | -
glucose-1-phosphate adenylyltransferase | ATP + D-Glucose 1-phosphate + H+ => ADP alpha-D-glucoside(2-) + Diphosphate | cytosol | 2.7.7.27 | HMPREF1481_RS03940 and HMPREF1481_RS03935 | -
ATPD-glucose 6-phosphotransferase | ATP + beta D-glucose => ADP + beta-D-glucose 6-phosphate + H+ | cytosol | 2.7.1.1 | HMPREF1481_RS06115 | -
Phosphofructokinase | ATP + D-Tagatose 6-phosphate => ADP + H+ + D-Tagatose 1,6-biphosphate | cytosol | 2.7.1.11 | (HMPREF1481_RS03035 and HMPREF1481_RS04045) or HMPREF1481_RS02865 | -
Phosphoglycerate Mutase | D-Glycerate 2-phosphate <=> 3-Phospho-D-glycerate | cytosol | 5.4.2.1, 5.4.2.11, 5.4.2.12 | HMPREF1481_RS07790 | -